A KEGG organism pathway
Organism: Erythrobacter sp. BLCC-B19 (Prokaryotes > Bacteria > Alphaproteobacteria > Erythrobacter)
Projected from a reference pathway through KEGG orthologs, so not all of it need apply to this organism.

Reaction sequence 1 (genes listed for only part of it):
1) Acetyl-CoA <=> Acetoacetyl-CoA. 2 Acetyl-CoA <=> CoA + Acetoacetyl-CoA (R00238, EC 2.3.1.9). Catalysed by acetyl-CoA C-acetyltransferase: PS060_06700, PS060_07785, PS060_07790, PS060_09945, PS060_14520, PS060_15375, PS060_15530.
2) Acetoacetyl-CoA + Acetyl-CoA => (S)-3-Hydroxy-3-methylglutaryl-CoA. Reaction R01978. No gene is listed for this step.
3) (S)-3-Hydroxy-3-methylglutaryl-CoA => Acetoacetate + Acetyl-CoA. (S)-3-Hydroxy-3-methylglutaryl-CoA <=> Acetyl-CoA + Acetoacetate (R01360, EC 4.1.3.4). Catalysed by hydroxymethylglutaryl-CoA lyase: PS060_00190, PS060_00765.
4) Acetoacetate <=> (R)-3-Hydroxybutanoate. (R)-3-Hydroxybutanoate + NAD+ <=> Acetoacetate + NADH + H+ (R01361, EC 1.1.1.30). Catalysed by 3-hydroxybutyrate dehydrogenase: PS060_04670, PS060_13085.
5) From the product of step 3: Acetoacetate => Acetone. Reaction R01366. No gene is listed for this step.

Further reactions:
  Succinate semialdehyde => Succinate. Succinate semialdehyde + NAD+ + H2O <=> Succinate + NADH + H+ (R00713, EC 1.2.1.16). Catalysed by succinate-semialdehyde dehydrogenase / glutarate-semialdehyde dehydrogenase: PS060_00065.
  Succinate semialdehyde => Succinate. Succinate semialdehyde + NADP+ + H2O <=> Succinate + NADPH + H+ (R00714, EC 1.2.1.16, 1.2.1.79). Catalysed by succinate-semialdehyde dehydrogenase / glutarate-semialdehyde dehydrogenase: PS060_00065.
  Acetoacetate <=> Acetoacetyl-CoA. Succinyl-CoA + Acetoacetate <=> Succinate + Acetoacetyl-CoA (R00410, EC 2.8.3.5). Catalysed by 3-oxoacid CoA-transferase subunit A: PS060_06195; 3-oxoacid CoA-transferase subunit B: PS060_06210.
  Succinate <=> Fumarate. Quinone + Succinate <=> Hydroquinone + Fumarate (R02164, EC 1.3.5.1). Catalysed by succinate dehydrogenase flavoprotein subunit: sdhA (PS060_13030); succinate dehydrogenase iron-sulfur subunit: PS060_13345; succinate dehydrogenase cytochrome b subunit: sdhC (PS060_13020); succinate dehydrogenase membrane anchor subunit: sdhD (PS060_13025).
  Pyruvate => (S)-2-Acetolactate. (S)-2-Acetolactate + CO2 <=> 2 Pyruvate (R00226, EC 2.2.1.6). Catalysed by acetolactate synthase I/II/III large subunit: ilvB (PS060_13400), PS060_15945, PS060_16525; acetolactate synthase I/III small subunit: ilvN (PS060_13395).
  Crotonoyl-CoA <=> (S)-3-Hydroxybutanoyl-CoA. (S)-3-Hydroxybutanoyl-CoA <=> Crotonoyl-CoA + H2O (R03026, EC 4.2.1.17). Catalysed by enoyl-CoA hydratase: PS060_03450.
  (S)-3-Hydroxybutanoyl-CoA <=> Acetoacetyl-CoA. (S)-3-Hydroxybutanoyl-CoA + NADP+ <=> Acetoacetyl-CoA + NADPH + H+ (R01976, EC 1.1.1.157). Catalysed by 3-hydroxybutyryl-CoA dehydrogenase: PS060_05090.
  (R)-3-Hydroxybutanoyl-CoA <=> Acetoacetyl-CoA. (R)-3-Hydroxybutanoyl-CoA + NADP+ <=> Acetoacetyl-CoA + NADPH + H+ (R01977, EC 1.1.1.36). Catalysed by acetoacetyl-CoA reductase: phbB (PS060_06600).
  (R)-3-Hydroxybutanoyl-CoA <=> Poly-beta-hydroxybutyrate. n (R)-3-Hydroxybutanoyl-CoA <=> Poly-beta-hydroxybutyrate + n CoA (R04254, EC 2.3.1.304). Catalysed by poly[(R)-3-hydroxyalkanoate] polymerase subunit PhaC: phaC (PS060_08210), PS060_12910.
  Poly-beta-hydroxybutyrate <=> (R)-3-((R)-3-Hydroxybutanoyloxy)butanoate. Poly-beta-hydroxybutyrate + H2O <=> Poly[(R)-3-hydroxybutanoate]x + (R)-3-((R)-3-Hydroxybutanoyloxy)butanoate (R05118, EC 3.1.1.75). Catalysed by poly(3-hydroxybutyrate) depolymerase: phaZ (PS060_06660).

Compounds on the reference map, across all species:
Pyruvate; Acetyl-CoA; L-Glutamate; 2-Oxoglutarate; Succinate; Succinyl-CoA; Fumarate; Methanol; Butanoyl-CoA; Acetoacetate; Acetone; Succinate semialdehyde; Butanoic acid; Acetoacetyl-CoA; 4-Aminobutanoate; (S)-3-Hydroxy-3-methylglutaryl-CoA; (R)-Malate; Diacetyl; (R)-Acetoin; Crotonoyl-CoA; 4-Hydroxybutanoic acid; (R)-3-Hydroxybutanoate; (S)-3-Hydroxybutanoyl-CoA; Maleic acid; Butanal; (S)-Acetoin; Propan-2-ol; Vinylacetyl-CoA; Glutaconyl-1-CoA; Butanoylphosphate; 2-Hydroxyglutarate; (R,R)-Butane-2,3-diol; (S,S)-Butane-2,3-diol; 2-Hydroxyglutaryl-CoA; (R)-3-Hydroxybutanoyl-CoA; (R)-3-((R)-3-Hydroxybutanoyloxy)butanoate; (S)-2-Acetolactate; 1-Butanol; Poly-beta-hydroxybutyrate; 3-Butynoate; 3-Butyn-1-al; 3-Butyn-1-ol; 4-Hydroxybutyryl-CoA; Methyl acetate; meso-2,3-Butanediol; Propane; Butane

This pathway is Butanoate metabolism - Erythrobacter sp. BLCC-B19.
KEGG pathway erq00650
Class: Metabolism > Carbohydrate metabolism

Related pathways:
  Glycolysis / Gluconeogenesis; Citrate cycle (TCA cycle); Alanine, aspartate and glutamate metabolism; Arginine and proline metabolism; Pyruvate metabolism; Vitamin B6 metabolism
